Nitrotoluene degradation in an organism or community that the file does not name
Subsystem of reconstructor (mishakula-group/BioEMMA_article), a genome-scale metabolic model of an organism or community that the file does not name. It holds 5 reactions and 5 genes.
The model file names no subsystems; reactions are grouped by the subsystem or pathway that their identifiers have in BiGG, VMH, KEGG or MetaCyc, so a group may be only a fragment of its pathway.

reaction | equation | compartment | EC | gene rule | PMID
rxn07804 | Trinitrotoluene + 2 NADPH + 2 H+ <=> 4-Hydroxylamino-2,6-dinitrotoluene + H2O + 2 NADP | cytosol | 1.-.-.- | eco:b0851 or eco:b1650 or eco:b0578 | -
rxn07807 | 2 NADH + 2 H+ + Trinitrotoluene <=> H2O + 2 NAD + 4-Hydroxylamino-2,6-dinitrotoluene | cytosol | 1.-.-.- | eco:b0851 or eco:b1650 or eco:b0578 | -
rxn07832 | 2 NADH + 2 H+ + Trinitrotoluene <=> 2-Hydroxylamino-4,6-dinitrotoluene + H2O + 2 NAD | cytosol | 1.-.-.- | eco:b0851 or eco:b1650 or eco:b0578 | -
acetyl-CoA:2,4-diamino-6-nitrotoluene N-acetyltransferase | 2,4-Diamino-6-nitrotoluene + Acetyl-CoA => 4-Acetamido-2-amino-6-nitrotoluene + CoA | cytosol | 2.3.1.5 | adi:B5T_00427 | -
R09233 | 2,4-DNT + NADH + O2 + H+ <=> 4-Methyl-5-nitrocatechol + NAD + Nitrite | cytosol | 1.14.12.-, 1.14.12.24 | ebt:EBL_c34260 | -